Microbial metabolism in diverse environments - Oncorhynchus tshawytscha (Chinook salmon) (part 2 of 2)
KEGG pathway otw01120
Organism: Oncorhynchus tshawytscha (Chinook salmon) (Eukaryotes > Animals > Fishes > other Teleostei)
Derived from the reference map by orthology, which does not show that the pathway is active here.

Further reactions
2-Oxoglutarate <=> Succinyl-CoA. 2-Oxoglutarate + CoA + NAD+ <=> Succinyl-CoA + CO2 + NADH + H+ (R08549, EC 1.2.1.105). Catalysed by 2-oxoglutarate dehydrogenase E1 component: 112220122, 112230775, ogdha (112248925); dihydrolipoyl dehydrogenase: 112218211, 112221332; 2-oxoglutarate dehydrogenase E2 component (dihydrolipoamide succinyltransferase): 112235824, 112237189, 112256691, 112261791.
L-Glutamate <=> 4-Aminobutanoate. L-Glutamate <=> 4-Aminobutanoate + CO2 (R00261, EC 4.1.1.15). Catalysed by glutamate decarboxylase: 112225227, 112226655, gad2 (112227877), gad1a (112236466), 112237864, 112259609, 112261110.
4-Aminobutanoate <=> Succinate semialdehyde. 4-Aminobutanoate + 2-Oxoglutarate <=> Succinate semialdehyde + L-Glutamate (R01648, EC 2.6.1.19). Catalysed by 4-aminobutyrate aminotransferase / (S)-3-amino-2-methylpropionate transaminase: 112238371, 121844302, 121844402.
L-Glutamate <=> L-Glutamyl-tRNA(Glu). tRNA(Glu) + L-Glutamate + ATP <=> L-Glutamyl-tRNA(Glu) + Diphosphate + AMP (R05578, EC 6.1.1.17). Catalysed by glutamyl-tRNA synthetase: 112240840, 121845175; bifunctional glutamyl/prolyl-tRNA synthetase: eprs1 (112256434), 112263456.
5-Aminolevulinate <=> Porphobilinogen. 2 5-Aminolevulinate <=> Porphobilinogen + 2 H2O (R00036, EC 4.2.1.24). Catalysed by porphobilinogen synthase: 112220410, 112230966.
Porphobilinogen <=> Hydroxymethylbilane. 4 Porphobilinogen + H2O <=> Hydroxymethylbilane + 4 Ammonia (R00084, EC 2.5.1.61). Catalysed by hydroxymethylbilane synthase: hmbsa (112228989), 112244707, hmbsb (112266732).
Hydroxymethylbilane <=> Uroporphyrinogen III. Hydroxymethylbilane <=> Uroporphyrinogen III + H2O (R03165, EC 4.2.1.75). Catalysed by uroporphyrinogen-III synthase: uros (112240689).
Isocitrate <=> 2-Oxoglutarate. Isocitrate + NAD+ <=> 2-Oxoglutarate + CO2 + NADH + H+ (R00709, EC 1.1.1.41). Catalysed by isocitrate dehydrogenase (NAD+): 112216372, 112221679, idh3b (112233758), idh3a (112239065).
3-Phospho-D-glycerate <=> 3-Phosphonooxypyruvate. 3-Phospho-D-glycerate + NAD+ <=> 3-Phosphonooxypyruvate + NADH + H+ (R01513, EC 1.1.1.95). Catalysed by D-3-phosphoglycerate dehydrogenase / 2-oxoglutarate reductase: phgdh (112225221), 112236380.
D-Ribose 5-phosphate <=> 5-Phospho-alpha-D-ribose 1-diphosphate. ATP + D-Ribose 5-phosphate <=> AMP + 5-Phospho-alpha-D-ribose 1-diphosphate (R01049, EC 2.7.6.1). Catalysed by ribose-phosphate pyrophosphokinase: 112228656, prps1b (112232615), 112253740, prps1a (112257757), 112266464, 121846940.
L-Pipecolate <=> (S)-2,3,4,5-Tetrahydropyridine-2-carboxylate. L-Pipecolate + Oxygen <=> (S)-2,3,4,5-Tetrahydropyridine-2-carboxylate + Hydrogen peroxide (R02204, EC 1.5.3.7). Catalysed by sarcosine oxidase / L-pipecolate oxidase: pipox (112267205).
L-2-Aminoadipate 6-semialdehyde <=> L-2-Aminoadipate. L-2-Aminoadipate 6-semialdehyde + NAD+ + H2O <=> L-2-Aminoadipate + NADH + H+ (R03102, EC 1.2.1.31). Catalysed by aldehyde dehydrogenase family 7 member A1: aldh7a1.
L-2-Aminoadipate 6-semialdehyde <=> L-2-Aminoadipate. L-2-Aminoadipate 6-semialdehyde + NADP+ + H2O <=> L-2-Aminoadipate + NADPH + H+ (R03103, EC 1.2.1.31). Catalysed by aldehyde dehydrogenase family 7 member A1: aldh7a1.
L-Serine <=> 5,10-Methylenetetrahydromethanopterin. L-Serine + 5,6,7,8-Tetrahydromethanopterin <=> 5,10-Methylenetetrahydromethanopterin + Glycine + H2O (R09099, EC 2.1.2.1). Catalysed by glycine hydroxymethyltransferase: shmt2, 112240640, 112260818.
2-Phospho-D-glycerate <=> 3-Phospho-D-glycerate (R01518, EC 5.4.2.11). Catalysed by 2,3-bisphosphoglycerate-dependent phosphoglycerate mutase: 112220385, 112230947, 112247664, 112256652, pgam1b (112263366); bisphosphoglycerate/phosphoglycerate mutase: 112218898, 112252694.
alpha-D-Glucose 6-phosphate <=> beta-D-Fructose 6-phosphate (R02740, EC 5.3.1.9). Catalysed by glucose-6-phosphate isomerase: gpia, gpib, 112249607.
Homogentisate <=> 4-Maleylacetoacetate. Homogentisate + Oxygen <=> 4-Maleylacetoacetate (R02519, EC 1.13.11.5). Catalysed by homogentisate 1,2-dioxygenase: 112227644.
4-Maleylacetoacetate <=> 4-Fumarylacetoacetate (R03181, EC 5.2.1.2). Catalysed by maleylacetoacetate isomerase: 112261768.
3-Fumarylpyruvate <=> Fumarate + Pyruvate. 3-Fumarylpyruvate + H2O <=> Fumarate + Pyruvate (R01085, EC 3.7.1.5). Catalysed by acylpyruvate hydrolase: fahd1 (112238977).
Gentisate aldehyde <=> 2,5-Dihydroxybenzoate. 2,5-Dihydroxybenzoate + Hydrogen peroxide <=> Gentisate aldehyde + Oxygen + H2O (R02657, EC 1.2.3.1). Catalysed by aldehyde oxidase: aox6 (112253972), aox5 (112266560).
S-(Hydroxymethyl)glutathione <=> S-Formylglutathione. S-(Hydroxymethyl)glutathione + NAD+ <=> S-Formylglutathione + NADH + H+ (R06983, EC 1.1.1.284). Catalysed by S-(hydroxymethyl)glutathione dehydrogenase / alcohol dehydrogenase: 112221040, 112261663.
S-Formylglutathione <=> Formate. S-Formylglutathione + H2O <=> Formate + Glutathione (R00527, EC 3.1.2.12). Catalysed by S-formylglutathione hydrolase: 112225529.
5-Methyltetrahydrofolate <=> 5,10-Methylenetetrahydrofolate. 5-Methyltetrahydrofolate + NADP+ <=> 5,10-Methylenetetrahydrofolate + NADPH + H+ (R01224, EC 1.5.1.53). Catalysed by methylenetetrahydrofolate reductase (NADPH): 112215984, 112221595.
D-Gluconic acid <=> 6-Phospho-D-gluconate. ATP + D-Gluconic acid <=> ADP + 6-Phospho-D-gluconate (R01737, EC 2.7.1.12). Catalysed by gluconokinase: 112247440.
Xanthine <=> Urate. Xanthine + NAD+ + H2O <=> Urate + NADH + H+ (R02103, EC 1.17.1.4). Catalysed by xanthine dehydrogenase/oxidase: xdh (112262239).
Urate <=> 5-Hydroxyisourate. Urate + Oxygen + H2O <=> 5-Hydroxyisourate + Hydrogen peroxide (R02106, EC 1.7.3.3). Catalysed by urate oxidase: uox (112217413).
5-Hydroxyisourate <=> 5-Hydroxy-2-oxo-4-ureido-2,5-dihydro-1H-imidazole-5-carboxylate. 5-Hydroxyisourate + H2O <=> 5-Hydroxy-2-oxo-4-ureido-2,5-dihydro-1H-imidazole-5-carboxylate (R06601, EC 3.5.2.17). Catalysed by 5-hydroxyisourate hydrolase: 112224478, 112249755, uraha (112264061).
(S)-Allantoin <=> Allantoate. (S)-Allantoin + H2O <=> Allantoate (R02425, EC 3.5.2.5). Catalysed by allantoinase: zgc:103559 (121846558).
Allantoate <=> (S)-Ureidoglycolate + Urea. Allantoate + H2O <=> (S)-Ureidoglycolate + Urea (R02422, EC 3.5.3.4). Catalysed by allantoicase: allc (112250519).
Ammonia <=> L-Glutamine. ATP + L-Glutamate + Ammonia <=> ADP + Orthophosphate + L-Glutamine (R00253, EC 6.3.1.2). Catalysed by glutamine synthetase: 112219351, 112226869, 112249886, glulb (112251195), 112260541.
1,3,7-Trimethyluric acid <=> 3,6,8-Trimethylallantoin. 1,3,7-Trimethyluric acid + Oxygen + 2 H2O <=> 3,6,8-Trimethylallantoin + CO2 + Hydrogen peroxide (R07981, EC 1.7.3.3). Catalysed by urate oxidase: uox.
3'-Phosphoadenylyl sulfate <=> Adenylyl sulfate. 3'-Phosphoadenylyl sulfate + H2O <=> Adenylyl sulfate + Orthophosphate (R00508, EC 3.1.3.7). Catalysed by 3'(2'), 5'-bisphosphate nucleotidase: bpnt1 (112250507); Golgi-resident PAP phosphatase: bpnt2 (112260379).
Sulfite <=> Sulfate. Sulfite + Oxygen + H2O <=> Sulfate + Hydrogen peroxide (R00533, EC 1.8.3.1). Catalysed by sulfite oxidase: suox (112254701).
Hydrogen sulfide <=> S-Sulfanylglutathione. Hydrogen sulfide + Glutathione + Quinone <=> S-Sulfanylglutathione + Hydroquinone (R11929, EC 1.8.5.8). Catalysed by eukaryotic sulfide quinone oxidoreductase: sqor (112251440), 112265884.
S-Sulfanylglutathione <=> Sulfite. S-Sulfanylglutathione + Oxygen + H2O <=> Glutathione + Sulfite (R08678, EC 1.13.11.18). Catalysed by sulfur dioxygenase: 112241292, 112246118.
Methanethiol <=> Hydrogen sulfide. Methanethiol + Oxygen + H2O <=> Hydrogen sulfide + Formaldehyde + Hydrogen peroxide (R01851, EC 1.8.3.4). Catalysed by methanethiol oxidase: selenbp1 (112225541).
Thiosulfate <=> Sulfite. Thiosulfate + Cyanide ion <=> Sulfite + Thiocyanate (R01931, EC 2.8.1.1). Catalysed by thiosulfate/3-mercaptopyruvate sulfurtransferase: 112240070, 112258486, 112258487.
Carbamoyl phosphate <=> Ammonia + CO2. 2 ATP + Ammonia + CO2 + H2O <=> 2 ADP + Orthophosphate + Carbamoyl phosphate (R00149, EC 6.3.4.16). Catalysed by carbamoyl-phosphate synthase (ammonia): cps1 (112238893).
D-Glucose 1-phosphate <=> UDP-glucose. UTP + D-Glucose 1-phosphate <=> Diphosphate + UDP-glucose (R00289, EC 2.7.7.9). Catalysed by UTP--glucose-1-phosphate uridylyltransferase: 112230373, 112240480, 112265281.
UDP-glucose <=> UDP-glucuronate. UDP-glucose + H2O + 2 NAD+ <=> UDP-glucuronate + 2 NADH + 2 H+ (R00286, EC 1.1.1.22). Catalysed by UDPglucose 6-dehydrogenase: 112228926, 112231195, 121843253.
O-Phospho-L-serine <=> L-Serine. O-Phospho-L-serine + H2O <=> L-Serine + Orthophosphate (R00582, EC 3.1.3.3). Catalysed by phosphoserine phosphatase: 112265472, 112267050.
Ethanol <=> Acetaldehyde. Ethanol + NADP+ <=> Acetaldehyde + NADPH + H+ (R00746, EC 1.1.1.2). Catalysed by alcohol dehydrogenase (NADP+): akr1a1b (112250333), 112251352, akr1a1a (112262809).
Ethanol <=> Acetaldehyde. Ethanol + NAD+ <=> Acetaldehyde + NADH + H+ (R00754, EC 1.1.1.1). Catalysed by S-(hydroxymethyl)glutathione dehydrogenase / alcohol dehydrogenase: 112221040, 112261663.
D-Fructose <=> D-Fructose 1-phosphate. ATP + D-Fructose <=> ADP + D-Fructose 1-phosphate (R00866, EC 2.7.1.3). Catalysed by ketohexokinase: khk (112262142).
D-Fructose 1-phosphate <=> Glycerone phosphate. D-Fructose 1-phosphate <=> Glycerone phosphate + D-Glyceraldehyde (R02568, EC 4.1.2.13). Catalysed by fructose-bisphosphate aldolase, class I: 112220781, aldoab, 112224074, aldocb, 112252008, aldoaa, 112256106, 112265524, 112267093.
alpha-D-Glucose <=> beta-D-Glucose (R01602, EC 5.1.3.3). Catalysed by aldose 1-epimerase: galm (112255770).
D-Glucono-1,5-lactone <=> D-Gluconic acid. D-Glucono-1,5-lactone + H2O <=> D-Gluconic acid (R01519, EC 3.1.1.17). Catalysed by gluconolactonase: rgn (112266309).
beta-D-Glucose <=> beta-D-Glucose 6-phosphate. ATP + beta-D-Glucose <=> ADP + beta-D-Glucose 6-phosphate (R01600, EC 2.7.1.1, 2.7.1.2). Catalysed by hexokinase: 112224663, 112248649, hk1 (112257180), hkdc1 (112257193), 112257904, 112262692, 112265239; glucokinase: 112248784, 112262625.
beta-D-Glucose <=> beta-D-Glucose 6-phosphate. beta-D-Glucose + ADP <=> beta-D-Glucose 6-phosphate + AMP (R09086, EC 2.7.1.147). Catalysed by ADP-dependent glucokinase: adpgk (112218305), 112247270, adpgk2 (112256514).
alpha-D-Glucose <=> alpha-D-Glucose 6-phosphate. ATP + alpha-D-Glucose <=> ADP + alpha-D-Glucose 6-phosphate (R01786, EC 2.7.1.1, 2.7.1.2). Catalysed by hexokinase: 112224663, 112248649, hk1, hkdc1, 112257904, 112262692, 112265239; glucokinase: 112248784, 112262625.
alpha-D-Glucose <=> alpha-D-Glucose 6-phosphate. alpha-D-Glucose + ADP <=> alpha-D-Glucose 6-phosphate + AMP (R09085, EC 2.7.1.147). Catalysed by ADP-dependent glucokinase: adpgk, 112247270, adpgk2.
D-Glucose 1-phosphate <=> alpha-D-Glucose 6-phosphate (R00959, EC 5.4.2.2). Catalysed by phosphoglucomutase: 112250689, pgm1 (112251362), 112260229; phosphoglucomutase / phosphopentomutase: pgm2 (112242305), 121842589, 121843181.
Butanoyl-CoA <=> Crotonoyl-CoA. Butanoyl-CoA + FAD <=> FADH2 + Crotonoyl-CoA (R01175, EC 1.3.8.1). Catalysed by butyryl-CoA dehydrogenase: 112220230, 112230855.
Benzoyl phosphate <=> Benzoate. Benzoyl phosphate + H2O <=> Benzoate + Orthophosphate (R01421, EC 3.6.1.7). Catalysed by acylphosphatase: 112255566, acyp1 (112256705), 112266409.
D-Glucuronate <=> D-Glucuronate 1-phosphate. ATP + D-Glucuronate <=> ADP + D-Glucuronate 1-phosphate (R01476, EC 2.7.1.43). Catalysed by glucuronokinase: gkup (112266920).
Pyridoxal <=> 4-Pyridoxate. Pyridoxal + Oxygen + H2O <=> 4-Pyridoxate + Hydrogen peroxide (R01709, EC 1.2.3.1). Catalysed by aldehyde oxidase: aox6, aox5.
Pyridoxamine <=> Pyridoxal. Pyridoxamine + H2O + Oxygen <=> Pyridoxal + Ammonia + Hydrogen peroxide (R01710, EC 1.4.3.5). Catalysed by pyridoxamine 5'-phosphate oxidase: 112223585, 112224150.
Pyridoxine <=> Pyridoxal. Pyridoxine + Oxygen <=> Pyridoxal + Hydrogen peroxide (R01711, EC 1.4.3.5). Catalysed by pyridoxamine 5'-phosphate oxidase: 112223585, 112224150.
L-Threonine <=> Glycine. L-Threonine <=> Glycine + Acetaldehyde (R00751, EC 4.1.2.48). Catalysed by threonine aldolase: tha1 (112258468).
(S)-Lactate <=> Pyruvate. (S)-Lactate + NAD+ <=> Pyruvate + NADH + H+ (R00703, EC 1.1.1.27). Catalysed by L-lactate dehydrogenase: 112214409, 112216795, ldha (112218403), 112218910, 112232342, ldhbb (112252702).
epsilon-Caprolactone <=> 6-Hydroxyhexanoic acid. epsilon-Caprolactone + H2O <=> 6-Hydroxyhexanoic acid (R03751, EC 3.1.1.17). Catalysed by gluconolactonase: rgn.
6-Hydroxyhexanoic acid <=> Adipate semialdehyde. 6-Hydroxyhexanoic acid + NADP+ <=> Adipate semialdehyde + NADPH + H+ (R05231, EC 1.1.1.2). Catalysed by alcohol dehydrogenase (NADP+): akr1a1b, 112251352, akr1a1a.
3-Hydroxy-3-(4-methylpent-3-en-1-yl)glutaryl-CoA <=> 7-Methyl-3-oxo-6-octenoyl-CoA. 3-Hydroxy-3-(4-methylpent-3-en-1-yl)glutaryl-CoA <=> 7-Methyl-3-oxo-6-octenoyl-CoA + Acetate (R08090, EC 4.1.3.4). Catalysed by hydroxymethylglutaryl-CoA lyase: 112224629, 112256594, 112256863, 112261937.
3-Hydroxy-5-methylhex-4-enoyl-CoA <=> 5-Methyl-3-oxo-4-hexenoyl-CoA. 3-Hydroxy-5-methylhex-4-enoyl-CoA + NAD+ <=> 5-Methyl-3-oxo-4-hexenoyl-CoA + NADH + H+ (R08094, EC 1.1.1.35). Catalysed by 3-hydroxyacyl-CoA dehydrogenase: hadh.
O-Phospho-L-serine <=> 3-Phosphonooxypyruvate. O-Phospho-L-serine + 2-Oxoglutarate <=> 3-Phosphonooxypyruvate + L-Glutamate (R04173, EC 2.6.1.52). Catalysed by phosphoserine aminotransferase: psat1 (112262492).
Protoanemonin <=> cis-Acetylacrylate. Protoanemonin + H2O <=> cis-Acetylacrylate (R05510, EC 3.1.1.45). Catalysed by carboxymethylenebutenolidase: cmbl (112227650).
cis-4-Carboxymethylenebut-2-en-4-olide <=> 2-Maleylacetate. cis-4-Carboxymethylenebut-2-en-4-olide + H2O <=> 2-Maleylacetate (R03893, EC 3.1.1.45). Catalysed by carboxymethylenebutenolidase: cmbl.
Chloroacetaldehyde <=> Chloroacetic acid. Chloroacetaldehyde + NAD+ + H2O <=> Chloroacetic acid + NADH + H+ (R05286, EC 1.2.1.3). Catalysed by aldehyde dehydrogenase (NAD+): aldh3a2b, 112227395, 112237680, 112239159, 112240293, 112245903, 112247463, 112256007, 112260528.
trans-3-Chloro-2-propene-1-ol <=> trans-3-Chloroallyl aldehyde. trans-3-Chloro-2-propene-1-ol + NAD+ <=> trans-3-Chloroallyl aldehyde + NADH + H+ (R05233, EC 1.1.1.1). Catalysed by S-(hydroxymethyl)glutathione dehydrogenase / alcohol dehydrogenase: 112221040, 112261663.
trans-3-Chloroallyl aldehyde <=> trans-3-Chloroacrylic acid. trans-3-Chloroallyl aldehyde + H2O <=> trans-3-Chloroacrylic acid + 2 H+ (R05237, EC 1.2.1.3). Catalysed by aldehyde dehydrogenase (NAD+): aldh3a2b, 112227395, 112237680, 112239159, 112240293, 112245903, 112247463, 112256007, 112260528.
cis-3-Chloro-2-propene-1-ol <=> cis-3-Chloroallyl aldehyde. cis-3-Chloro-2-propene-1-ol + NAD+ <=> cis-3-Chloroallyl aldehyde + NADH + H+ (R05234, EC 1.1.1.1). Catalysed by S-(hydroxymethyl)glutathione dehydrogenase / alcohol dehydrogenase: 112221040, 112261663.
cis-3-Chloroallyl aldehyde <=> cis-3-Chloroacrylic acid. cis-3-Chloroallyl aldehyde + H2O <=> cis-3-Chloroacrylic acid + 2 H+ (R05238, EC 1.2.1.3). Catalysed by aldehyde dehydrogenase (NAD+): aldh3a2b, 112227395, 112237680, 112239159, 112240293, 112245903, 112247463, 112256007, 112260528.
Phenylacetaldehyde <=> Phenylacetic acid. Phenylacetaldehyde + NAD+ + H2O <=> Phenylacetic acid + NADH + H+ (R02536, EC 1.2.1.5). Catalysed by aldehyde dehydrogenase (NAD(P)+): 112226240, 112232681, aldh3b4.
Phenylacetaldehyde <=> Phenylacetic acid. Phenylacetaldehyde + NADP+ + H2O <=> Phenylacetic acid + NADPH + H+ (R02537, EC 1.2.1.5). Catalysed by aldehyde dehydrogenase (NAD(P)+): 112226240, 112232681, aldh3b4.
cis-2-Chloro-4-carboxymethylenebut-2-en-1,4-olide <=> 2-Chloromaleylacetate. cis-2-Chloro-4-carboxymethylenebut-2-en-1,4-olide + H2O <=> 2-Chloromaleylacetate (R05511, EC 3.1.1.45). Catalysed by carboxymethylenebutenolidase: cmbl.
trans-4-Carboxymethylenebut-2-en-4-olide <=> 2-Maleylacetate. trans-4-Carboxymethylenebut-2-en-4-olide + H2O <=> 2-Maleylacetate (R06838, EC 3.1.1.45). Catalysed by carboxymethylenebutenolidase: cmbl.
2,5-Dichloro-carboxymethylenebut-2-en-4-olide <=> 2,5-Dichloro-4-oxohex-2-enedioate. 2,5-Dichloro-carboxymethylenebut-2-en-4-olide + H2O <=> 2,5-Dichloro-4-oxohex-2-enedioate (R06835, EC 3.1.1.45). Catalysed by carboxymethylenebutenolidase: cmbl.
1-Hydroxymethylnaphthalene <=> 1-Naphthaldehyde. 1-Hydroxymethylnaphthalene + NAD+ <=> 1-Naphthaldehyde + NADH + H+ (R06917, EC 1.1.1.1). Catalysed by S-(hydroxymethyl)glutathione dehydrogenase / alcohol dehydrogenase: 112221040, 112261663.
(2-Naphthyl)methanol <=> 2-Naphthaldehyde. (2-Naphthyl)methanol + NAD+ <=> 2-Naphthaldehyde + NADH + H+ (R06927, EC 1.1.1.1). Catalysed by S-(hydroxymethyl)glutathione dehydrogenase / alcohol dehydrogenase: 112221040, 112261663.
2,4-Diamino-6-nitrotoluene <=> 4-Acetamido-2-amino-6-nitrotoluene. 2,4-Diamino-6-nitrotoluene + Acetyl-CoA <=> 4-Acetamido-2-amino-6-nitrotoluene + CoA (R08036, EC 2.3.1.5). Catalysed by arylamine N-acetyltransferase: 112249348, 121842893.
Citronellyl-CoA <=> Geranoyl-CoA. Citronellyl-CoA + Acceptor <=> Geranoyl-CoA + Reduced acceptor (R08089, EC 1.3.99.-). Catalysed by citronellyl-CoA dehydrogenase: zgc:85777 (112264348), 112265802.
5-Fluoromuconolactone <=> 2-Maleylacetate. 5-Fluoromuconolactone + H2O <=> 2-Maleylacetate + Hydrofluoric acid (R08120, EC 3.1.1.45). Catalysed by carboxymethylenebutenolidase: cmbl.
4-Fluoromuconolactone <=> 2-Maleylacetate. 4-Fluoromuconolactone + H2O <=> 2-Maleylacetate + Hydrofluoric acid (R08121, EC 3.1.1.45). Catalysed by carboxymethylenebutenolidase: cmbl.
L-Fucose <=> L-Fucono-1,5-lactone. L-Fucose + NAD+ <=> L-Fucono-1,5-lactone + NADH + H+ (R08926, EC 1.1.1.122). Catalysed by D-threo-aldose 1-dehydrogenase: 112234086, 112237353.
L-Fuconate <=> 2-Dehydro-3-deoxy-L-fuconate. L-Fuconate <=> 2-Dehydro-3-deoxy-L-fuconate + H2O (R03688, EC 4.2.1.68). Catalysed by L-fuconate dehydratase: enosf1 (112215655).
2,3,5-Trichlorodienelactone <=> 2,3,5-Trichloromaleylacetate. 2,3,5-Trichlorodienelactone + H2O <=> 2,3,5-Trichloromaleylacetate (R09136, EC 3.1.1.45). Catalysed by carboxymethylenebutenolidase: cmbl.
3-Chloro-2-methyldienelactone <=> 3-Chloro-2-methylmaleylacetate. 3-Chloro-2-methyldienelactone + H2O <=> 3-Chloro-2-methylmaleylacetate (R09220, EC 3.1.1.45). Catalysed by carboxymethylenebutenolidase: cmbl.
2-Chloro-5-methyl-cis-dienelactone <=> 2-Chloro-5-methylmaleylacetate. 2-Chloro-5-methyl-cis-dienelactone + H2O <=> 2-Chloro-5-methylmaleylacetate (R09222, EC 3.1.1.45). Catalysed by carboxymethylenebutenolidase: cmbl.

Other genes on the map
amacr (112219522): alpha-methylacyl-CoA racemase isoform X2 [K01796; EC 5.1.99.4]
112257272: alpha-methylacyl-CoA racemase-like [K01796; EC 5.1.99.4]
fuom (112252752): fucose mutarotase isoform X1 [K02431; EC 5.1.3.29]
pdhx (112252514): dihydrolipoamide dehydrogenase-binding protein of pyruvate dehydrogenase complex [K13997]

Modules complete in this genome
Pentose phosphate pathway (Pentose phosphate cycle) (M00004)
Pentose phosphate pathway, oxidative phase, glucose-6P => ribulose-5P (M00006)
Pentose phosphate pathway, non-oxidative phase, fructose-6P => ribose-5P (M00007)
